Butanoate metabolism in Streptococcus mutans UA159
Subsystem of KBase model GCF_000007465.2, a genome-scale metabolic model of Streptococcus mutans UA159. It holds 3 reactions and 2 genes.
The model file names no subsystems; reactions are grouped by the subsystem or pathway that their identifiers have in BiGG, VMH, KEGG or MetaCyc, so a group may be only a fragment of its pathway.

1. (R,R)-Butane-2,3-diol:NAD+ oxidoreductase (rxn02112_c0), EC 1.1.1.4
   NAD + BDOH <=> NADH + H+ + ACTN  (cytosol)
   Genes: SMU_1322

2. Acetoin:NAD+ oxidoreductase (rxn01685_c0), EC 1.1.1.-, 1.1.1.304, 1.1.1.5
   NAD + ACTN <=> NADH + H+ + DTYL  (cytosol)
   Genes: SMU_1322

3. Acetoacetate:CoA ligase (AMP-forming) (rxn00988_c0), EC 6.2.1.16
   ATP + CoA + Acetoacetate => PPi + AMP + H+ + Acetoacetyl-CoA  (cytosol)
   Genes: SMU_1345c

Genes: SMU_1322, SMU_1345c